Pathway: Peptidoglycan biosynthesis - Dehalobacter sp. CP
KEGG pathway deha00550
Organism: Dehalobacter sp. CP (Prokaryotes > Bacteria > Clostridia > Dehalobacter)
Derived from the reference map by orthology, which does not show that the pathway is active here.
Only part of this genome's gene assignments is listed here.
Class: Metabolism > Glycan biosynthesis and metabolism

[Reactions]
UDP-N-acetyl-alpha-D-glucosamine => UDP-N-acetyl-3-(1-carboxyvinyl)-D-glucosamine. Phosphoenolpyruvate + UDP-N-acetyl-alpha-D-glucosamine <=> UDP-N-acetyl-3-(1-carboxyvinyl)-D-glucosamine + Orthophosphate (R00660, EC 2.5.1.7). Catalysed by UDP-N-acetylglucosamine 1-carboxyvinyltransferase: murA (AAH944_03940), murA (AAH944_13890).
UDP-N-acetyl-3-(1-carboxyvinyl)-D-glucosamine => UDP-N-acetylmuramate. UDP-N-acetylmuramate + NAD+ <=> UDP-N-acetyl-3-(1-carboxyvinyl)-D-glucosamine + NADH + H+ (R03191, EC 1.3.1.98). Catalysed by UDP-N-acetylmuramate dehydrogenase: murB (AAH944_03935).
UDP-N-acetylmuramoyl-L-alanine => UDP-N-acetylmuramoyl-L-alanyl-D-glutamate. ATP + UDP-N-acetylmuramoyl-L-alanine + D-Glutamate <=> ADP + Orthophosphate + UDP-N-acetylmuramoyl-L-alanyl-D-glutamate (R02783, EC 6.3.2.9). Catalysed by UDP-N-acetylmuramoylalanine--D-glutamate ligase: murD (AAH944_03920).
UDP-N-acetylmuramoyl-L-alanyl-gamma-D-glutamyl-L-lysine + D-Alanyl-D-alanine => UDPMurNAc(oyl-L-Ala-D-gamma-Glu-L-Lys-D-Ala-D-Ala). ATP + UDP-N-acetylmuramoyl-L-alanyl-gamma-D-glutamyl-L-lysine + D-Alanyl-D-alanine <=> ADP + Orthophosphate + UDPMurNAc(oyl-L-Ala-D-gamma-Glu-L-Lys-D-Ala-D-Ala) (R04573, EC 6.3.2.10). Catalysed by UDP-N-acetylmuramoyl-tripeptide--D-alanyl-D-alanine ligase: murF (AAH944_03910).
UDPMurNAc(oyl-L-Ala-D-gamma-Glu-L-Lys-D-Ala-D-Ala) + di-trans,poly-cis-Undecaprenyl phosphate => MurAc(oyl-L-Ala-D-gamma-Glu-L-Lys-D-Ala-D-Ala)-diphospho-undecaprenol. UDPMurNAc(oyl-L-Ala-D-gamma-Glu-L-Lys-D-Ala-D-Ala) + di-trans,poly-cis-Undecaprenyl phosphate <=> UMP + MurAc(oyl-L-Ala-D-gamma-Glu-L-Lys-D-Ala-D-Ala)-diphospho-undecaprenol (R05629, EC 2.7.8.13). Catalysed by phospho-N-acetylmuramoyl-pentapeptide-transferase: mraY (AAH944_03915).
MurAc(oyl-L-Ala-D-gamma-Glu-L-Lys-D-Ala-D-Ala)-diphospho-undecaprenol => Undecaprenyl-diphospho-N-acetylmuramoyl-(N-acetylglucosamine)-L-alanyl-gamma-D-glutamyl-L-lysyl-D-alanyl-D-alanine. MurAc(oyl-L-Ala-D-gamma-Glu-L-Lys-D-Ala-D-Ala)-diphospho-undecaprenol + UDP-N-acetyl-alpha-D-glucosamine <=> Undecaprenyl-diphospho-N-acetylmuramoyl-(N-acetylglucosamine)-L-alanyl-gamma-D-glutamyl-L-lysyl-D-alanyl-D-alanine + UDP (R05662, EC 2.4.1.227). Catalysed by UDP-N-acetylglucosamine--N-acetylmuramyl-(pentapeptide) pyrophosphoryl-undecaprenol N-acetylglucosamine transferase: murG (AAH944_03930).
UDP-N-acetylmuramoyl-L-alanyl-gamma-D-glutamyl-meso-2,6-diaminopimelate + D-Alanyl-D-alanine => UDP-N-acetylmuramoyl-L-alanyl-D-glutamyl-6-carboxy-L-lysyl-D-alanyl-D-alanine. ATP + UDP-N-acetylmuramoyl-L-alanyl-gamma-D-glutamyl-meso-2,6-diaminopimelate + D-Alanyl-D-alanine <=> ADP + Orthophosphate + UDP-N-acetylmuramoyl-L-alanyl-D-glutamyl-6-carboxy-L-lysyl-D-alanyl-D-alanine (R04617, EC 6.3.2.10). Catalysed by UDP-N-acetylmuramoyl-tripeptide--D-alanyl-D-alanine ligase: murF.
UDP-N-acetylmuramoyl-L-alanyl-D-glutamyl-6-carboxy-L-lysyl-D-alanyl-D-alanine + di-trans,poly-cis-Undecaprenyl phosphate => Undecaprenyl-diphospho-N-acetylmuramoyl-L-alanyl-D-glutamyl-meso-2,6-diaminopimeloyl-D-alanyl-D-alanine. UDP-N-acetylmuramoyl-L-alanyl-D-glutamyl-6-carboxy-L-lysyl-D-alanyl-D-alanine + di-trans,poly-cis-Undecaprenyl phosphate <=> UMP + Undecaprenyl-diphospho-N-acetylmuramoyl-L-alanyl-D-glutamyl-meso-2,6-diaminopimeloyl-D-alanyl-D-alanine (R05630, EC 2.7.8.13). Catalysed by phospho-N-acetylmuramoyl-pentapeptide-transferase: mraY.
Undecaprenyl-diphospho-N-acetylmuramoyl-L-alanyl-D-glutamyl-meso-2,6-diaminopimeloyl-D-alanyl-D-alanine => Undecaprenyl-diphospho-N-acetylmuramoyl-(N-acetylglucosamine)-L-alanyl-D-glutamyl-meso-2,6-diaminopimeloyl-D-alanyl-D-alanine. Undecaprenyl-diphospho-N-acetylmuramoyl-L-alanyl-D-glutamyl-meso-2,6-diaminopimeloyl-D-alanyl-D-alanine + UDP-N-acetyl-alpha-D-glucosamine <=> Undecaprenyl-diphospho-N-acetylmuramoyl-(N-acetylglucosamine)-L-alanyl-D-glutamyl-meso-2,6-diaminopimeloyl-D-alanyl-D-alanine + UDP (R05032, EC 2.4.1.227). Catalysed by UDP-N-acetylglucosamine--N-acetylmuramyl-(pentapeptide) pyrophosphoryl-undecaprenol N-acetylglucosamine transferase: murG.
UDP-N-acetyl-3-(1-carboxyvinyl)-D-glucosamine => UDP-N-acetylmuramate. UDP-N-acetylmuramate + NADP+ <=> UDP-N-acetyl-3-(1-carboxyvinyl)-D-glucosamine + NADPH + H+ (R03192, EC 1.3.1.98). Catalysed by UDP-N-acetylmuramate dehydrogenase: murB.
D-Alanine <=> D-Alanyl-D-alanine. ATP + 2 D-Alanine <=> ADP + Orthophosphate + D-Alanyl-D-alanine (R01150, EC 6.3.2.4). Catalysed by D-alanine-D-alanine ligase: AAH944_07150.
trans,trans-Farnesyl diphosphate => di-trans,poly-cis-Undecaprenyl diphosphate. trans,trans-Farnesyl diphosphate + 8 Isopentenyl diphosphate <=> di-trans,poly-cis-Undecaprenyl diphosphate + 8 Diphosphate (R06447, EC 2.5.1.31). Catalysed by undecaprenyl diphosphate synthase: uppS (AAH944_02800), AAH944_04835.

[Other genes on the map]
AAH944_01205: PBP1A family penicillin-binding protein [K05366; EC 2.4.99.28, 3.4.16.4]
mrdA (AAH944_12385): penicillin-binding protein 2 [K05515; EC 3.4.16.4]
rodA (AAH944_12370): peptidoglycan glycosyltransferase [K05837; EC 2.4.99.28]
AAH944_02505: M15 family metallopeptidase [K07260; EC 3.4.17.14]
AAH944_03900: penicillin-binding transpeptidase domain-containing protein [K08384]
